Pathway: Metabolic pathways - Methanosarcina barkeri 3 (part 1 of 5)
KEGG pathway mbak01100
Organism: Methanosarcina barkeri 3 (Prokaryotes > Archaea > Methanobacteriota > Methanosarcina)
The steps and any description are KEGG's general ones. This genome's genes are matched to them by orthology.
Class: Pathway map

[2-Oxocarboxylic acid chain extension, 2-oxoglutarate => 2-oxoadipate => 2-oxopimelate => 2-oxosuberate (module M00608, complete in this genome)]
1. 2-Oxoglutarate + Acetyl-CoA <=> (R)-2-Hydroxybutane-1,2,4-tricarboxylate. Acetyl-CoA + H2O + 2-Oxoglutarate <=> (R)-2-Hydroxybutane-1,2,4-tricarboxylate + CoA (R00271, EC 2.3.3.14). Catalysed by methanogen homocitrate synthase: MSBR3_1047.
2. (R)-2-Hydroxybutane-1,2,4-tricarboxylate <=> (Z)-But-1-ene-1,2,4-tricarboxylate. (R)-2-Hydroxybutane-1,2,4-tricarboxylate <=> (Z)-But-1-ene-1,2,4-tricarboxylate + H2O (R03444, EC 4.2.1.114). Catalysed by methanogen homoaconitase large subunit: MSBR3_1673; methanogen homoaconitase small subunit: MSBR3_1018, MSBR3_2760.
3. (Z)-But-1-ene-1,2,4-tricarboxylate <=> Homoisocitrate. Homoisocitrate <=> (Z)-But-1-ene-1,2,4-tricarboxylate + H2O (R04371, EC 4.2.1.114). Catalysed by methanogen homoaconitase large subunit: MSBR3_1673; methanogen homoaconitase small subunit: MSBR3_1018, MSBR3_2760.
Alternative to steps 2-3: (R)-2-Hydroxybutane-1,2,4-tricarboxylate <=> Homoisocitrate (R09720, EC 4.2.1.114). Catalysed by methanogen homoaconitase large subunit: MSBR3_1673; methanogen homoaconitase small subunit: MSBR3_1018, MSBR3_2760.
4. Homoisocitrate <=> 2-Oxoadipate. Homoisocitrate + NAD+ <=> 2-Oxoadipate + CO2 + NADH + H+ (R01934, EC 1.1.1.87). Catalysed by methanogen homoisocitrate dehydrogenase: MSBR3_2764.
5. 2-Oxoadipate + Acetyl-CoA <=> (R)-(Homo)2-citrate. 2-Oxoadipate + Acetyl-CoA + H2O <=> (R)-(Homo)2-citrate + CoA (R08331, EC 2.3.3.-). Catalysed by methanogen homocitrate synthase: MSBR3_1047.
6. (R)-(Homo)2-citrate <=> cis-(Homo)2-aconitate. (R)-(Homo)2-citrate <=> cis-(Homo)2-aconitate + H2O (R10392, EC 4.2.1.114). Catalysed by methanogen homoaconitase large subunit: MSBR3_1673; methanogen homoaconitase small subunit: MSBR3_1018, MSBR3_2760.
7. cis-(Homo)2-aconitate <=> (-)-threo-Iso(homo)2-citrate. cis-(Homo)2-aconitate + H2O <=> (-)-threo-Iso(homo)2-citrate (R10393, EC 4.2.1.114). Catalysed by methanogen homoaconitase large subunit: MSBR3_1673; methanogen homoaconitase small subunit: MSBR3_1018, MSBR3_2760.
Alternative to steps 6-7: (R)-(Homo)2-citrate <=> (-)-threo-Iso(homo)2-citrate (R10391, EC 4.2.1.114). Catalysed by methanogen homoaconitase large subunit: MSBR3_1673; methanogen homoaconitase small subunit: MSBR3_1018, MSBR3_2760.
8. (-)-threo-Iso(homo)2-citrate <=> 2-Oxopimelate. (-)-threo-Iso(homo)2-citrate + NAD+ <=> 2-Oxopimelate + CO2 + NADH + H+ (R08214, EC 1.1.1.-). Catalysed by methanogen homoisocitrate dehydrogenase: MSBR3_2764.
9. 2-Oxopimelate + Acetyl-CoA <=> (R)-(Homo)3-citrate. 2-Oxopimelate + Acetyl-CoA + H2O <=> (R)-(Homo)3-citrate + CoA (R08332, EC 2.3.3.-). Catalysed by methanogen homocitrate synthase: MSBR3_1047.
10. (R)-(Homo)3-citrate <=> cis-(Homo)3-aconitate. (R)-(Homo)3-citrate <=> cis-(Homo)3-aconitate + H2O (R10395, EC 4.2.1.114). Catalysed by methanogen homoaconitase large subunit: MSBR3_1673; methanogen homoaconitase small subunit: MSBR3_1018, MSBR3_2760.
11. cis-(Homo)3-aconitate <=> (-)-threo-Iso(homo)3-citrate. cis-(Homo)3-aconitate + H2O <=> (-)-threo-Iso(homo)3-citrate (R10396, EC 4.2.1.114). Catalysed by methanogen homoaconitase large subunit: MSBR3_1673; methanogen homoaconitase small subunit: MSBR3_1018, MSBR3_2760.
Alternative to steps 10-11: (R)-(Homo)3-citrate <=> (-)-threo-Iso(homo)3-citrate (R10394, EC 4.2.1.114). Catalysed by methanogen homoaconitase large subunit: MSBR3_1673; methanogen homoaconitase small subunit: MSBR3_1018, MSBR3_2760.
12. (-)-threo-Iso(homo)3-citrate <=> 2-Oxosuberate. (-)-threo-Iso(homo)3-citrate + NAD+ <=> 2-Oxosuberate + CO2 + NADH + H+ (R08215, EC 1.1.1.-). Catalysed by methanogen homoisocitrate dehydrogenase: MSBR3_2764.

[Methanogenesis, CO2 => methane (module M00567, complete in this genome)]
1. CO2 <=> Formylmethanofuran. Formylmethanofuran + 2 Oxidized ferredoxin + H2O <=> Methanofuran + 2 Reduced ferredoxin + CO2 + 2 H+ (R03015, EC 1.2.7.12). Catalysed by formylmethanofuran dehydrogenase subunit A: MSBR3_0156, MSBR3_2178; formylmethanofuran dehydrogenase subunit B: MSBR3_0153, MSBR3_0801, MSBR3_1837, MSBR3_2181; formylmethanofuran dehydrogenase subunit C: MSBR3_0155, MSBR3_2179; formylmethanofuran dehydrogenase subunit D: MSBR3_0154, MSBR3_0802, MSBR3_2180; 4Fe-4S ferredoxin: MSBR3_0157, MSBR3_0797, MSBR3_2177; 4Fe-4S ferredoxin: MSBR3_0800; formylmethanofuran dehydrogenase subunit E: MSBR3_0158, MSBR3_2067, MSBR3_2176.
2. Formylmethanofuran <=> 5-Formyl-5,6,7,8-tetrahydromethanopterin. Formylmethanofuran + 5,6,7,8-Tetrahydromethanopterin <=> Methanofuran + 5-Formyl-5,6,7,8-tetrahydromethanopterin (R03390, EC 2.3.1.101). Catalysed by formylmethanofuran--tetrahydromethanopterin N-formyltransferase: MSBR3_3472.
3. 5-Formyl-5,6,7,8-tetrahydromethanopterin <=> 5,10-Methenyltetrahydromethanopterin. 5,10-Methenyltetrahydromethanopterin + H2O <=> 5-Formyl-5,6,7,8-tetrahydromethanopterin + H+ (R03464, EC 3.5.4.27). Catalysed by methenyltetrahydromethanopterin cyclohydrolase: MSBR3_0457.
4. 5,10-Methenyltetrahydromethanopterin <=> 5,10-Methylenetetrahydromethanopterin. 5,10-Methylenetetrahydromethanopterin + Coenzyme F420 + H+ <=> 5,10-Methenyltetrahydromethanopterin + Reduced coenzyme F420 (R04456, EC 1.5.98.1). Catalysed by methylenetetrahydromethanopterin dehydrogenase: MSBR3_3304.
5. 5,10-Methylenetetrahydromethanopterin <=> 5-Methyl-5,6,7,8-tetrahydromethanopterin. 5,10-Methylenetetrahydromethanopterin + Reduced coenzyme F420 <=> 5-Methyl-5,6,7,8-tetrahydromethanopterin + Coenzyme F420 (R04464, EC 1.5.98.2). Catalysed by 5,10-methylenetetrahydromethanopterin reductase: MSBR3_0245, MSBR3_2771.
6. 5-Methyl-5,6,7,8-tetrahydromethanopterin + Coenzyme M => 2-(Methylthio)ethanesulfonate. 5-Methyl-5,6,7,8-tetrahydromethanopterin + Coenzyme M + 2 Sodium cation(side 1) <=> 5,6,7,8-Tetrahydromethanopterin + 2-(Methylthio)ethanesulfonate + 2 Sodium cation(side 2) (R04347, EC 7.2.1.4). Catalysed by tetrahydromethanopterin S-methyltransferase subunit A: MSBR3_0127, MSBR3_2146, MSBR3_2456; tetrahydromethanopterin S-methyltransferase subunit B: MSBR3_2147; tetrahydromethanopterin S-methyltransferase subunit C: MSBR3_2148; tetrahydromethanopterin S-methyltransferase subunit D: MSBR3_2149; tetrahydromethanopterin S-methyltransferase subunit E: MSBR3_2150; tetrahydromethanopterin S-methyltransferase subunit F: MSBR3_2145; tetrahydromethanopterin S-methyltransferase subunit G: MSBR3_2144; tetrahydromethanopterin S-methyltransferase subunit H: MSBR3_2143, MSBR3_2457.
7. 2-(Methylthio)ethanesulfonate + Coenzyme B <=> Methane + Coenzyme M 7-mercaptoheptanoylthreonine-phosphate heterodisulfide. Coenzyme B + 2-(Methylthio)ethanesulfonate <=> Coenzyme M 7-mercaptoheptanoylthreonine-phosphate heterodisulfide + Methane (R04541, EC 2.8.4.1). Catalysed by methyl-coenzyme M reductase alpha subunit: MSBR3_2340; methyl-coenzyme M reductase beta subunit: MSBR3_2344; methyl-coenzyme M reductase gamma subunit: MSBR3_2341.
8. Coenzyme M 7-mercaptoheptanoylthreonine-phosphate heterodisulfide <=> Coenzyme B + Coenzyme M. Coenzyme B + Coenzyme M + 2 Oxidized ferredoxin <=> Coenzyme M 7-mercaptoheptanoylthreonine-phosphate heterodisulfide + 2 Reduced ferredoxin + 2 H+ (R11931, EC 1.8.7.3). Catalysed by heterodisulfide reductase subunit A2: MSBR3_0798; heterodisulfide reductase subunit B2: MSBR3_3156; heterodisulfide reductase subunit C2: MSBR3_3157; heterodisulfide reductase subunit A1: MSBR3_1666; heterodisulfide reductase subunit B1: MSBR3_1668; heterodisulfide reductase subunit C1: MSBR3_1667. Alternatively: Coenzyme M 7-mercaptoheptanoylthreonine-phosphate heterodisulfide + Dihydromethanophenazine <=> Coenzyme B + Coenzyme M + Methanophenazine (R04540, EC 1.8.98.1). Catalysed by heterodisulfide reductase subunit D: MSBR3_1888; heterodisulfide reductase subunit E: MSBR3_1887. Alternatively: Coenzyme B + Coenzyme M + 2 Coenzyme F420 + 2 Reduced ferredoxin + 2 H+ <=> Coenzyme M 7-mercaptoheptanoylthreonine-phosphate heterodisulfide + 2 Reduced coenzyme F420 + 2 Oxidized ferredoxin (R11928, EC 1.8.98.4). Catalysed by heterodisulfide reductase subunit A2: MSBR3_0798; heterodisulfide reductase subunit B2: MSBR3_3156; heterodisulfide reductase subunit C2: MSBR3_3157. Alternatively: Coenzyme B + Coenzyme M + 2 Reduced ferredoxin + 2 H+ <=> Coenzyme M 7-mercaptoheptanoylthreonine-phosphate heterodisulfide + 2 Oxidized ferredoxin + 2 Hydrogen (R11943, EC 1.8.98.5). Catalysed by heterodisulfide reductase subunit A2: MSBR3_0798; heterodisulfide reductase subunit B2: MSBR3_3156; heterodisulfide reductase subunit C2: MSBR3_3157. Alternatively: Coenzyme B + Coenzyme M + 2 Reduced ferredoxin + 2 CO2 + 2 H+ <=> Coenzyme M 7-mercaptoheptanoylthreonine-phosphate heterodisulfide + 2 Oxidized ferredoxin + 2 Formate (R11944, EC 1.8.98.6). Catalysed by heterodisulfide reductase subunit A2: MSBR3_0798; heterodisulfide reductase subunit B2: MSBR3_3156; heterodisulfide reductase subunit C2: MSBR3_3157.

[Valine/isoleucine biosynthesis, pyruvate => valine / 2-oxobutanoate => isoleucine (module M00019, complete in this genome)]
1. Pyruvate <=> (S)-2-Acetolactate. (S)-2-Acetolactate + CO2 <=> 2 Pyruvate (R00226, EC 2.2.1.6). Catalysed by acetolactate synthase I/II/III large subunit: MSBR3_0285, MSBR3_2728, MSBR3_2730; acetolactate synthase I/III small subunit: MSBR3_2729, MSBR3_2731.
2. (S)-2-Acetolactate <=> 3-Hydroxy-3-methyl-2-oxobutanoic acid (R05071, EC 1.1.1.86). Catalysed by ketol-acid reductoisomerase: MSBR3_2732.
3. 3-Hydroxy-3-methyl-2-oxobutanoic acid => (R)-2,3-Dihydroxy-3-methylbutanoate. (R)-2,3-Dihydroxy-3-methylbutanoate + NADP+ <=> 3-Hydroxy-3-methyl-2-oxobutanoic acid + NADPH + H+ (R04440, EC 1.1.1.86). Catalysed by ketol-acid reductoisomerase: MSBR3_2732.
Alternative to steps 2-3: (S)-2-Acetolactate => (R)-2,3-Dihydroxy-3-methylbutanoate. (R)-2,3-Dihydroxy-3-methylbutanoate + NADP+ <=> (S)-2-Acetolactate + NADPH + H+ (R04439, EC 1.1.1.86). Catalysed by ketol-acid reductoisomerase: MSBR3_2732.
4. (R)-2,3-Dihydroxy-3-methylbutanoate <=> 3-Methyl-2-oxobutanoic acid. (R)-2,3-Dihydroxy-3-methylbutanoate <=> 3-Methyl-2-oxobutanoic acid + H2O (R04441, EC 4.2.1.9). Catalysed by dihydroxy-acid dehydratase: MSBR3_1005, MSBR3_2460.
5. 3-Methyl-2-oxobutanoic acid <=> L-Valine. L-Valine + 2-Oxoglutarate <=> 3-Methyl-2-oxobutanoic acid + L-Glutamate (R01214, EC 2.6.1.42). Catalysed by branched-chain amino acid aminotransferase: MSBR3_3099.
6. New starting compound: 2-Oxobutanoate <=> (S)-2-Aceto-2-hydroxybutanoate. Pyruvate + 2-Oxobutanoate <=> (S)-2-Aceto-2-hydroxybutanoate + CO2 (R08648, EC 2.2.1.6). Catalysed by acetolactate synthase I/II/III large subunit: MSBR3_0285, MSBR3_2728, MSBR3_2730; acetolactate synthase I/III small subunit: MSBR3_2729, MSBR3_2731.
7. (S)-2-Aceto-2-hydroxybutanoate <=> (R)-3-Hydroxy-3-methyl-2-oxopentanoate (R05069, EC 1.1.1.86). Catalysed by ketol-acid reductoisomerase: MSBR3_2732.
8. (R)-3-Hydroxy-3-methyl-2-oxopentanoate => (R)-2,3-Dihydroxy-3-methylpentanoate. (R)-2,3-Dihydroxy-3-methylpentanoate + NADP+ <=> (R)-3-Hydroxy-3-methyl-2-oxopentanoate + NADPH + H+ (R05068, EC 1.1.1.86). Catalysed by ketol-acid reductoisomerase: MSBR3_2732.
9. (R)-2,3-Dihydroxy-3-methylpentanoate <=> (S)-3-Methyl-2-oxopentanoic acid. (R)-2,3-Dihydroxy-3-methylpentanoate <=> (S)-3-Methyl-2-oxopentanoic acid + H2O (R05070, EC 4.2.1.9). Catalysed by dihydroxy-acid dehydratase: MSBR3_1005, MSBR3_2460.
10. (S)-3-Methyl-2-oxopentanoic acid <=> L-Isoleucine. L-Isoleucine + 2-Oxoglutarate <=> (S)-3-Methyl-2-oxopentanoic acid + L-Glutamate (R02199, EC 2.6.1.42). Catalysed by branched-chain amino acid aminotransferase: MSBR3_3099.

[Methanogenesis, acetate => methane (module M00357, complete in this genome)]
1. Acetate <=> Acetyl phosphate. ATP + Acetate <=> ADP + Acetyl phosphate (R00315, EC 2.7.2.1). Catalysed by acetate kinase: MSBR3_2535.
2. Acetyl phosphate <=> Acetyl-CoA. Acetyl-CoA + Orthophosphate <=> CoA + Acetyl phosphate (R00230, EC 2.3.1.8). Catalysed by phosphate acetyltransferase: MSBR3_2536.
Alternative to steps 1-2: Acetate <=> Acetyl-CoA. ATP + Acetate + CoA <=> AMP + Diphosphate + Acetyl-CoA (R00235, EC 6.2.1.1). Catalysed by acetyl-CoA synthetase: MSBR3_1067.
3. Acetyl-CoA <=> 5-Methyl-5,6,7,8-tetrahydromethanopterin. Acetyl-CoA + 5,6,7,8-Tetrahydromethanopterin <=> CoA + 5-Methyl-5,6,7,8-tetrahydromethanopterin + CO (R09096). Catalysed by acetyl-CoA decarbonylase/synthase, CODH/ACS complex subunit beta: MSBR3_2713, MSBR3_2953; acetyl-CoA decarbonylase/synthase, CODH/ACS complex subunit delta: MSBR3_2711, MSBR3_2951; acetyl-CoA decarbonylase/synthase, CODH/ACS complex subunit gamma: MSBR3_2710, MSBR3_2950.
4. 5-Methyl-5,6,7,8-tetrahydromethanopterin + Coenzyme M => 2-(Methylthio)ethanesulfonate. Reaction R04347 (MSBR3_0127, MSBR3_2146, MSBR3_2456, MSBR3_2147, MSBR3_2148, MSBR3_2149, MSBR3_2150, MSBR3_2145, MSBR3_2144, MSBR3_2143, MSBR3_2457), as in step 6 of module M00567.
5. 2-(Methylthio)ethanesulfonate + Coenzyme B <=> Methane + Coenzyme M 7-mercaptoheptanoylthreonine-phosphate heterodisulfide. Reaction R04541 (MSBR3_2340, MSBR3_2344, MSBR3_2341), as in step 7 of module M00567.
6. Coenzyme M 7-mercaptoheptanoylthreonine-phosphate heterodisulfide <=> Coenzyme B + Coenzyme M. Reaction R11931 (MSBR3_0798, MSBR3_3156, MSBR3_3157, MSBR3_1666, MSBR3_1668, MSBR3_1667), as in step 8 of module M00567. Alternatively: Reaction R04540 (MSBR3_1888, MSBR3_1887), as in step 8 of module M00567. Alternatively: Reaction R11928 (MSBR3_0798, MSBR3_3156, MSBR3_3157), as in step 8 of module M00567. Alternatively: Reaction R11943 (MSBR3_0798, MSBR3_3156, MSBR3_3157), as in step 8 of module M00567. Alternatively: Reaction R11944 (MSBR3_0798, MSBR3_3156, MSBR3_3157), as in step 8 of module M00567.

[Glycolysis (Embden-Meyerhof pathway), glucose => pyruvate (module M00001, complete in this genome)]
1. alpha-D-Glucose <=> alpha-D-Glucose 6-phosphate. alpha-D-Glucose + ADP <=> alpha-D-Glucose 6-phosphate + AMP (R09085, EC 2.7.1.147). Catalysed by ADP-dependent phosphofructokinase/glucokinase: MSBR3_2515, MSBR3_2516.
2. alpha-D-Glucose 6-phosphate <=> D-Fructose 6-phosphate (R13199, EC 5.3.1.9). Catalysed by glucose-6-phosphate isomerase, archaeal: MSBR3_1758.
3. D-Fructose 6-phosphate <=> D-Fructose 1,6-bisphosphate. ADP + D-Fructose 6-phosphate <=> AMP + D-Fructose 1,6-bisphosphate (R05805, EC 2.7.1.146). Catalysed by ADP-dependent phosphofructokinase/glucokinase: MSBR3_2515, MSBR3_2516.
4. D-Fructose 1,6-bisphosphate <=> Glycerone phosphate + D-Glyceraldehyde 3-phosphate (R01068, EC 4.1.2.13). Catalysed by fructose-bisphosphate aldolase / 6-deoxy-5-ketofructose 1-phosphate synthase: MSBR3_2683; fructose-bisphosphate aldolase / 2-amino-3,7-dideoxy-D-threo-hept-6-ulosonate synthase: MSBR3_2087, MSBR3_2364.
5. Glycerone phosphate <=> D-Glyceraldehyde 3-phosphate. D-Glyceraldehyde 3-phosphate <=> Glycerone phosphate (R01015, EC 5.3.1.1). Catalysed by triosephosphate isomerase (TIM): MSBR3_2374.
6. D-Glyceraldehyde 3-phosphate <=> 3-Phospho-D-glyceroyl phosphate. D-Glyceraldehyde 3-phosphate + Orthophosphate + NAD+ <=> 3-Phospho-D-glyceroyl phosphate + NADH + H+ (R01061, EC 1.2.1.59). Catalysed by glyceraldehyde-3-phosphate dehydrogenase (NAD(P)+) (phosphorylating): MSBR3_1050, MSBR3_1146. Alternatively: D-Glyceraldehyde 3-phosphate + Orthophosphate + NADP+ <=> 3-Phospho-D-glyceroyl phosphate + NADPH + H+ (R01063, EC 1.2.1.59). Catalysed by glyceraldehyde-3-phosphate dehydrogenase (NAD(P)+) (phosphorylating): MSBR3_1050, MSBR3_1146.
7. 3-Phospho-D-glyceroyl phosphate <=> 3-Phospho-D-glycerate. ATP + 3-Phospho-D-glycerate <=> ADP + 3-Phospho-D-glyceroyl phosphate (R01512, EC 2.7.2.3). Catalysed by phosphoglycerate kinase: MSBR3_1149, MSBR3_2525.
8. 3-Phospho-D-glycerate <=> 2-Phospho-D-glycerate. 2-Phospho-D-glycerate <=> 3-Phospho-D-glycerate (R01518, EC 5.4.2.11, 5.4.2.12). Catalysed by 2,3-bisphosphoglycerate-dependent phosphoglycerate mutase: MSBR3_0788; 2,3-bisphosphoglycerate-independent phosphoglycerate mutase: MSBR3_1127, MSBR3_3249; 2,3-bisphosphoglycerate-independent phosphoglycerate mutase: MSBR3_2297.
9. 2-Phospho-D-glycerate <=> Phosphoenolpyruvate. 2-Phospho-D-glycerate <=> Phosphoenolpyruvate + H2O (R00658, EC 4.2.1.11). Catalysed by enolase 1/2/3: MSBR3_0567.
10. Phosphoenolpyruvate <=> Pyruvate. ATP + Pyruvate <=> ADP + Phosphoenolpyruvate (R00200, EC 2.7.1.40). Catalysed by pyruvate kinase: MSBR3_2682.

[Methanogenesis, methylamine/dimethylamine/trimethylamine => methane (module M00563, complete in this genome)]
1. Methylamine <=> 2-(Methylthio)ethanesulfonate. Methylamine + Coenzyme M <=> Ammonia + 2-(Methylthio)ethanesulfonate (R09998, EC 2.1.1.247, 2.1.1.248). Catalysed by [methyl-Co(III) methylamine-specific corrinoid protein]:coenzyme M methyltransferase: MSBR3_2280; methylamine---corrinoid protein Co-methyltransferase: MSBR3_0508, MSBR3_2282, MSBR3_2284; monomethylamine corrinoid protein: MSBR3_0509, MSBR3_2281, MSBR3_2283.
2. New starting compound: Dimethylamine <=> 2-(Methylthio)ethanesulfonate. Dimethylamine + Coenzyme M <=> 2-(Methylthio)ethanesulfonate + Methylamine (R09999, EC 2.1.1.247, 2.1.1.249). Catalysed by [methyl-Co(III) methylamine-specific corrinoid protein]:coenzyme M methyltransferase: MSBR3_2280; dimethylamine---corrinoid protein Co-methyltransferase: MSBR3_0479, MSBR3_0618, MSBR3_1955; dimethylamine corrinoid protein: MSBR3_0478, MSBR3_0619, MSBR3_1950.
3. New starting compound: Trimethylamine <=> 2-(Methylthio)ethanesulfonate. Trimethylamine + Coenzyme M <=> 2-(Methylthio)ethanesulfonate + Dimethylamine (R09124, EC 2.1.1.247, 2.1.1.250). Catalysed by [methyl-Co(III) methylamine-specific corrinoid protein]:coenzyme M methyltransferase: MSBR3_2280; trimethylamine---corrinoid protein Co-methyltransferase: MSBR3_1951; trimethylamine corrinoid protein: MSBR3_1501, MSBR3_1952.
4. 2-(Methylthio)ethanesulfonate + Coenzyme B <=> Methane + Coenzyme M 7-mercaptoheptanoylthreonine-phosphate heterodisulfide. Reaction R04541 (MSBR3_2340, MSBR3_2344, MSBR3_2341), as in step 7 of module M00567.
5. Coenzyme M 7-mercaptoheptanoylthreonine-phosphate heterodisulfide <=> Coenzyme B. Reaction R11931 (MSBR3_0798, MSBR3_3156, MSBR3_3157, MSBR3_1666, MSBR3_1668, MSBR3_1667), as in step 8 of module M00567. Alternatively: Reaction R04540 (MSBR3_1888, MSBR3_1887), as in step 8 of module M00567. Alternatively: Reaction R11928 (MSBR3_0798, MSBR3_3156, MSBR3_3157), as in step 8 of module M00567. Alternatively: Reaction R11943 (MSBR3_0798, MSBR3_3156, MSBR3_3157), as in step 8 of module M00567. Alternatively: Reaction R11944 (MSBR3_0798, MSBR3_3156, MSBR3_3157), as in step 8 of module M00567.

[C5 isoprenoid biosynthesis, mevalonate pathway, archaea (module M00849, complete in this genome)]
1. Acetyl-CoA <=> Acetoacetyl-CoA. 2 Acetyl-CoA <=> CoA + Acetoacetyl-CoA (R00238, EC 2.3.1.9). Catalysed by acetyl-CoA C-acetyltransferase: MSBR3_3069.
2. Acetoacetyl-CoA + Acetyl-CoA <=> (S)-3-Hydroxy-3-methylglutaryl-CoA. (S)-3-Hydroxy-3-methylglutaryl-CoA + CoA <=> Acetyl-CoA + H2O + Acetoacetyl-CoA (R01978, EC 2.3.3.10). Catalysed by hydroxymethylglutaryl-CoA synthase: MSBR3_3070.
3. (S)-3-Hydroxy-3-methylglutaryl-CoA <=> (R)-Mevalonate. (R)-Mevalonate + CoA + 2 NADP+ <=> (S)-3-Hydroxy-3-methylglutaryl-CoA + 2 NADPH + 2 H+ (R02082, EC 1.1.1.34). Catalysed by hydroxymethylglutaryl-CoA reductase (NADPH): MSBR3_1674.
4. (R)-Mevalonate <=> (R)-5-Phosphomevalonate. ATP + (R)-Mevalonate <=> ADP + (R)-5-Phosphomevalonate (R02245, EC 2.7.1.36). Catalysed by mevalonate kinase: MSBR3_2038.
5. (R)-5-Phosphomevalonate <=> trans-Anhydromevalonate 5-phosphate. (R)-5-Phosphomevalonate <=> trans-Anhydromevalonate 5-phosphate + H2O (R12894, EC 4.2.1.182). Catalysed by phosphomecalonate degydratase small subunit: MSBR3_2123; phosphomecalonate degydratase large subunit: MSBR3_2122.
6. trans-Anhydromevalonate 5-phosphate <=> Isopentenyl phosphate. trans-Anhydromevalonate 5-phosphate <=> Isopentenyl phosphate + CO2 (R12895, EC 4.1.1.126). Catalysed by flavin prenyltransferase: MSBR3_1913; anhydromevalonate phosphate decarboxylase: MSBR3_2121.
7. From the product of step 3: (R)-Mevalonate <=> (R)-Mevalonate 3-phosphate. Reaction R10779. No gene is listed for this step.
8. (R)-Mevalonate 3-phosphate <=> (R)-Mevalonate 3,5-bisphosphate. Reaction R10780. No gene is listed for this step.
9. (R)-Mevalonate 3,5-bisphosphate <=> Isopentenyl phosphate. Reaction R10781. No gene is listed for this step.
10. Isopentenyl phosphate <=> Isopentenyl diphosphate. ATP + Isopentenyl phosphate <=> ADP + Isopentenyl diphosphate (R10093, EC 2.7.4.26). Catalysed by isopentenyl phosphate kinase: MSBR3_2037.
11. Isopentenyl diphosphate <=> Dimethylallyl diphosphate (R01123, EC 5.3.3.2). Catalysed by isopentenyl-diphosphate Delta-isomerase: MSBR3_2036.

[Tryptophan biosynthesis, chorismate => tryptophan (module M00023, complete in this genome)]
1. Chorismate <=> Anthranilate. Chorismate + Ammonia <=> Anthranilate + Pyruvate + H2O (R00985, EC 4.1.3.27). Catalysed by anthranilate synthase component I: MSBR3_0501; anthranilate synthase component II: MSBR3_0502. Alternatively: Chorismate + L-Glutamine <=> Anthranilate + Pyruvate + L-Glutamate (R00986, EC 4.1.3.27). Catalysed by anthranilate synthase component I: MSBR3_0501; anthranilate synthase component II: MSBR3_0502.
2. Anthranilate <=> N-(5-Phospho-D-ribosyl)anthranilate. N-(5-Phospho-D-ribosyl)anthranilate + Diphosphate <=> Anthranilate + 5-Phospho-alpha-D-ribose 1-diphosphate (R01073, EC 2.4.2.18). Catalysed by anthranilate phosphoribosyltransferase: MSBR3_0499.
3. N-(5-Phospho-D-ribosyl)anthranilate <=> 1-(2-Carboxyphenylamino)-1-deoxy-D-ribulose 5-phosphate (R03509, EC 5.3.1.24). Catalysed by phosphoribosylanthranilate isomerase: MSBR3_0119, MSBR3_0500.
4. 1-(2-Carboxyphenylamino)-1-deoxy-D-ribulose 5-phosphate <=> Indoleglycerol phosphate. 1-(2-Carboxyphenylamino)-1-deoxy-D-ribulose 5-phosphate <=> Indoleglycerol phosphate + CO2 + H2O (R03508, EC 4.1.1.48). Catalysed by indole-3-glycerol phosphate synthase: MSBR3_0496.
5. Indoleglycerol phosphate <=> L-Tryptophan. L-Serine + Indoleglycerol phosphate <=> L-Tryptophan + D-Glyceraldehyde 3-phosphate + H2O (R02722, EC 4.2.1.20). Catalysed by tryptophan synthase alpha chain: MSBR3_0498; tryptophan synthase beta chain: MSBR3_0497; tryptophan synthase beta chain: MSBR3_1455.

[De novo pyrimidine biosynthesis, glutamine (+ PRPP) => UMP (module M00051, complete in this genome)]
1. L-Glutamine <=> Carbamoyl phosphate. 2 ATP + L-Glutamine + HCO3- + H2O <=> 2 ADP + Orthophosphate + L-Glutamate + Carbamoyl phosphate (R00575, EC 6.3.5.5). Catalysed by carbamoyl-phosphate synthase large subunit: MSBR3_1113; carbamoyl-phosphate synthase small subunit: MSBR3_1114.
2. Carbamoyl phosphate <=> N-Carbamoyl-L-aspartate. Carbamoyl phosphate + L-Aspartate <=> Orthophosphate + N-Carbamoyl-L-aspartate (R01397, EC 2.1.3.2). Catalysed by aspartate carbamoyltransferase catalytic subunit: MSBR3_3370; aspartate carbamoyltransferase regulatory subunit: MSBR3_3369.
3. N-Carbamoyl-L-aspartate <=> (S)-Dihydroorotate. (S)-Dihydroorotate + H2O <=> N-Carbamoyl-L-aspartate (R01993, EC 3.5.2.3). Catalysed by dihydroorotase: MSBR3_1699.
4. (S)-Dihydroorotate <=> Orotate. (S)-Dihydroorotate + NAD+ <=> Orotate + H+ + NADH (R01869, EC 1.3.1.14). Catalysed by dihydroorotate dehydrogenase electron transfer subunit: MSBR3_2001; dihydroorotate dehydrogenase (NAD+) catalytic subunit: MSBR3_2000.
5. Orotate + 5-Phospho-alpha-D-ribose 1-diphosphate <=> Orotidine 5'-phosphate. Orotidine 5'-phosphate + Diphosphate <=> Orotate + 5-Phospho-alpha-D-ribose 1-diphosphate (R01870, EC 2.4.2.10). Catalysed by orotate phosphoribosyltransferase: MSBR3_0104.
6. Orotidine 5'-phosphate <=> UMP. Orotidine 5'-phosphate <=> UMP + CO2 (R00965, EC 4.1.1.23). Catalysed by orotidine-5'-phosphate decarboxylase: MSBR3_1211, MSBR3_1586.

[F420 biosynthesis, archaea (module M00378, complete in this genome)]
1. 5-Amino-6-(1-D-ribitylamino)uracil <=> 5-Amino-5-(4-hydroxybenzyl)-6-(D-ribitylimino)-5,6-dihydrouracil. 5-Amino-6-(1-D-ribitylamino)uracil + L-Tyrosine + S-Adenosyl-L-methionine <=> 5-Amino-5-(4-hydroxybenzyl)-6-(D-ribitylimino)-5,6-dihydrouracil + Iminoglycine + L-Methionine + 5'-Deoxyadenosine (R12161, EC 2.5.1.147). Catalysed by 5-amino-6-(D-ribitylamino)uracil---L-tyrosine 4-hydroxyphenyl transferase: MSBR3_1291, MSBR3_1292.
2. 5-Amino-5-(4-hydroxybenzyl)-6-(D-ribitylimino)-5,6-dihydrouracil <=> 7,8-Didemethyl-8-hydroxy-5-deazariboflavin. 5-Amino-5-(4-hydroxybenzyl)-6-(D-ribitylimino)-5,6-dihydrouracil + S-Adenosyl-L-methionine <=> 7,8-Didemethyl-8-hydroxy-5-deazariboflavin + Ammonia + L-Methionine + 5'-Deoxyadenosine (R12162, EC 4.3.1.32). Catalysed by 7,8-didemethyl-8-hydroxy-5-deazariboflavin synthase: MSBR3_1290.
3. New starting compound: (2S)-2-Phospholactate <=> (2S)-Lactyl-2-diphospho-5'-guanosine. (2S)-2-Phospholactate + GTP <=> (2S)-Lactyl-2-diphospho-5'-guanosine + Diphosphate (R09397, EC 2.7.7.68). Catalysed by 2-phospho-L-lactate/phosphoenolpyruvate guanylyltransferase: MSBR3_1293.
4. (2S)-Lactyl-2-diphospho-5'-guanosine + 7,8-Didemethyl-8-hydroxy-5-deazariboflavin <=> Coenzyme F420-0. 7,8-Didemethyl-8-hydroxy-5-deazariboflavin + (2S)-Lactyl-2-diphospho-5'-guanosine <=> Coenzyme F420-0 + GMP (R09398, EC 2.7.8.28). Catalysed by LPPG:FO 2-phospho-L-lactate transferase: MSBR3_1916.
5. Coenzyme F420-0 <=> Coenzyme F420-1. Coenzyme F420-0 + GTP + L-Glutamate <=> Coenzyme F420-1 + GDP + Orthophosphate (R09399, EC 6.3.2.31). Catalysed by coenzyme F420-0:L-glutamate ligase / coenzyme F420-1:gamma-L-glutamate ligase: MSBR3_2293.
6. Coenzyme F420-1 <=> Coenzyme F420. Coenzyme F420-1 + GTP + L-Glutamate <=> Coenzyme F420 + GDP + Orthophosphate (R09400, EC 6.3.2.34). Catalysed by coenzyme F420-0:L-glutamate ligase / coenzyme F420-1:gamma-L-glutamate ligase: MSBR3_2293.

[Pentose bisphosphate pathway (nucleoside degradation), archaea, nucleoside/NMP => 3-PGA/glycerone phosphate (module M00968, complete in this genome)]
1. Uridine <=> alpha-D-Ribose 1-phosphate. Reaction R01876. No gene is listed for this step.
2. New starting compound: Guanosine <=> alpha-D-Ribose 1-phosphate. Reaction R02147. No gene is listed for this step.
3. alpha-D-Ribose 1-phosphate <=> D-Ribose 1,5-bisphosphate. Reaction R11535 or R13089. No gene is listed for this step.
4. New starting compound: AMP <=> D-Ribose 1,5-bisphosphate. AMP + Orthophosphate <=> Adenine + D-Ribose 1,5-bisphosphate (R10836, EC 2.4.2.57). Catalysed by AMP phosphorylase: MSBR3_0180.
5. New starting compound: CMP <=> D-Ribose 1,5-bisphosphate. CMP + Orthophosphate <=> Cytosine + D-Ribose 1,5-bisphosphate (R10837, EC 2.4.2.57). Catalysed by AMP phosphorylase: MSBR3_0180.
6. New starting compound: UMP <=> D-Ribose 1,5-bisphosphate. UMP + Orthophosphate <=> Uracil + D-Ribose 1,5-bisphosphate (R10838, EC 2.4.2.57). Catalysed by AMP phosphorylase: MSBR3_0180.
7. D-Ribose 1,5-bisphosphate <=> D-Ribulose 1,5-bisphosphate (R10555, EC 5.3.1.29). Catalysed by ribose 1,5-bisphosphate isomerase: MSBR3_2069.
8. D-Ribulose 1,5-bisphosphate <=> 3-Phospho-D-glycerate. D-Ribulose 1,5-bisphosphate + Oxygen <=> 3-Phospho-D-glycerate + 2-Phosphoglycolate (R03140, EC 4.1.1.39). Catalysed by ribulose-bisphosphate carboxylase large chain: MSBR3_2349.
9. From the product of step 7: D-Ribulose 1,5-bisphosphate <=> D-Ribulose 1-phosphate. Reaction R13090. No gene is listed for this step.
10. D-Ribulose 1-phosphate <=> Glycerone phosphate. D-Ribulose 1-phosphate <=> Glycerone phosphate + Glycolaldehyde (R12696, EC 4.1.2.17). Catalysed by L-fuculose-phosphate aldolase: MSBR3_2138.

[Methanofuran biosynthesis (module M00935, complete in this genome)]
1. D-Glyceraldehyde 3-phosphate <=> (5-Formylfuran-3-yl)methyl phosphate. (5-Formylfuran-3-yl)methyl phosphate + Orthophosphate + 2 H2O <=> 2 D-Glyceraldehyde 3-phosphate (R10935, EC 4.2.3.153). Catalysed by (5-formylfuran-3-yl)methyl phosphate synthase: MSBR3_3310.
2. (5-Formylfuran-3-yl)methyl phosphate <=> [5-(Aminomethyl)furan-3-yl]methyl phosphate. (5-Formylfuran-3-yl)methyl phosphate + L-Alanine <=> [5-(Aminomethyl)furan-3-yl]methyl phosphate + Pyruvate (R11038, EC 2.6.1.108). Catalysed by (5-formylfuran-3-yl)methyl phosphate transaminase: MSBR3_1827.
3. [5-(Aminomethyl)furan-3-yl]methyl phosphate <=> [5-(Aminomethyl)furan-3-yl]methyl diphosphate. [5-(Aminomethyl)furan-3-yl]methyl phosphate + ATP <=> [5-(Aminomethyl)furan-3-yl]methyl diphosphate + ADP (R11039, EC 2.7.4.31). Catalysed by 5-(aminomethyl)-3-furanmethanol phosphate kinase: MSBR3_1318.
4. New starting compound: L-Tyrosine <=> Tyramine. L-Tyrosine <=> Tyramine + CO2 (R00736, EC 4.1.1.25). Catalysed by tyrosine decarboxylase / aspartate 1-decarboxylase: MSBR3_3475.
5. Tyramine <=> gamma-Glutamyltyramine. ATP + Tyramine + L-Glutamate <=> ADP + Orthophosphate + gamma-Glutamyltyramine (R10902, EC 6.3.4.24). Catalysed by tyramine---L-glutamate ligase: MSBR3_1316.
6. [5-(Aminomethyl)furan-3-yl]methyl diphosphate + gamma-Glutamyltyramine <=> (4-{4-[2-(gamma-L-Glutamylamino)ethyl]phenoxymethyl}furan-2-yl)methanamine. [5-(Aminomethyl)furan-3-yl]methyl diphosphate + gamma-Glutamyltyramine <=> (4-{4-[2-(gamma-L-Glutamylamino)ethyl]phenoxymethyl}furan-2-yl)methanamine + Diphosphate (R11040, EC 2.5.1.131). Catalysed by (4-(4-[2-(gamma-L-glutamylamino)ethyl]phenoxymethyl)furan-2-yl)methanamine synthase: MSBR3_1317.

[Ornithine biosynthesis, glutamate => ornithine (module M00028, complete in this genome)]
1. L-Glutamate <=> N-Acetyl-L-glutamate. Acetyl-CoA + L-Glutamate <=> CoA + N-Acetyl-L-glutamate (R00259, EC 2.3.1.1). Catalysed by amino-acid N-acetyltransferase: MSBR3_2118, MSBR3_3107; glutamate N-acetyltransferase / amino-acid N-acetyltransferase: MSBR3_2517.
